GCF_001422545 (apachecolab/GEM-Generation-Pipeline): Alanine and Aspartate Metabolism
Organism: an organism or community that the file does not name
7 reactions and 10 genes.
The model file names no subsystems; reactions are grouped by the subsystem or pathway that their identifiers have in BiGG, VMH, KEGG or MetaCyc, so a group may be only a fragment of its pathway.

1. Alanine racemase (ALAR), EC 5.1.1.1
   L-Alanine <=> D-Alanine  (cytosol)
   Genes: WP_056849831.1 or WP_056849989.1

2. L-alanine transaminase (ALATA_L), EC 2.6.1.2
   2-Oxoglutarate + L-Alanine <=> L-Glutamate + Pyruvate  (cytosol)
   Genes: WP_056850382.1

3. Aspartate transaminase (ASPTA), EC 2.6.1.1
   2-Oxoglutarate + L-Aspartate <=> L-Glutamate + Oxaloacetate  (cytosol)
   Genes: WP_056848890.1 or WP_056850382.1 or WP_056851071.1 or WP_200926327.1

4. L-asparaginase (ASNNpp), EC 3.5.1.1, 3.5.1.38, 3.5.5.4
   L-Asparagine + H2O => L-Aspartate + Ammonium  (periplasm)
   Genes: WP_056848501.1

5. Aspartate racemase (ASPR), EC 5.1.1.13
   D-Aspartate <=> L-Aspartate  (cytosol)
   Genes: WP_056850926.1

6. Asparagine synthase (glutamine-hydrolysing) (ASNS1), EC 6.3.5.4
   L-Aspartate + ATP + L-Glutamine + H2O => AMP + L-Asparagine + L-Glutamate + H+ + Diphosphate  (cytosol)
   Genes: WP_056851876.1

7. L-asparaginase (ASNN), EC 3.5.1.1, 3.5.1.38, 3.5.5.4
   L-Asparagine + H2O => L-Aspartate + Ammonium  (cytosol)
   Genes: WP_056848501.1 or WP_082454896.1